Pathway: Tyrosine metabolism - Escherichia coli O150:H5 SE15 (commensal)
KEGG pathway ese00350
Organism: Escherichia coli O150:H5 SE15 (commensal) (Prokaryotes > Bacteria > Enterobacteria > Escherichia)
Derived from the reference map by orthology, which does not show that the pathway is active here.
Class: Metabolism > Amino acid metabolism

Reactions
* L-Tyrosine <=> 3-(4-Hydroxyphenyl)pyruvate. L-Tyrosine + 2-Oxoglutarate <=> 3-(4-Hydroxyphenyl)pyruvate + L-Glutamate (R00734, EC 2.6.1.1, 2.6.1.57, 2.6.1.9). Catalysed by aspartate aminotransferase: ECSF_0849; histidinol-phosphate aminotransferase: ECSF_1911; aromatic-amino-acid transaminase: ECSF_3915.
* Succinate semialdehyde => Succinate. Succinate semialdehyde + NAD+ + H2O <=> Succinate + NADH + H+ (R00713, EC 1.2.1.16). Catalysed by succinate-semialdehyde dehydrogenase / glutarate-semialdehyde dehydrogenase: ECSF_2458.
* Succinate semialdehyde => Succinate. Succinate semialdehyde + NADP+ + H2O <=> Succinate + NADPH + H+ (R00714, EC 1.2.1.16, 1.2.1.79). Catalysed by succinate-semialdehyde dehydrogenase / glutarate-semialdehyde dehydrogenase: ECSF_2458.
* (R)-3-(4-Hydroxyphenyl)lactate <=> 3-(4-Hydroxyphenyl)pyruvate. (R)-3-(4-Hydroxyphenyl)lactate + NAD+ <=> 3-(4-Hydroxyphenyl)pyruvate + NADH + H+ (R03337, EC 1.1.1.237). Catalysed by hydroxycarboxylate dehydrogenase B: ECSF_0727.
* (R)-3-(4-Hydroxyphenyl)lactate <=> 3-(4-Hydroxyphenyl)pyruvate. (R)-3-(4-Hydroxyphenyl)lactate + NADP+ <=> 3-(4-Hydroxyphenyl)pyruvate + NADPH + H+ (R03339, EC 1.1.1.237). Catalysed by hydroxycarboxylate dehydrogenase B: ECSF_0727.
* 3,4-Dihydroxyphenylethyleneglycol <=> 3,4-Dihydroxymandelaldehyde. 3,4-Dihydroxyphenylethyleneglycol + NAD+ <=> 3,4-Dihydroxymandelaldehyde + NADH + H+ (R04880, EC 1.1.1.1). Catalysed by S-(hydroxymethyl)glutathione dehydrogenase / alcohol dehydrogenase: ECSF_0327; acetaldehyde dehydrogenase / alcohol dehydrogenase: ECSF_1221; alcohol dehydrogenase, propanol-preferring: ECSF_1393; alcohol dehydrogenase: ECSF_3425.
